# Naphthalene degradation - Alteromonas stellipolaris LMG 21856
KEGG pathway asp00626
Organism: Alteromonas stellipolaris LMG 21856 (Prokaryotes > Bacteria > other Gammaproteobacteria > Alteromonas)
Genes are placed on KEGG's reference pathway by orthology. The organism may not use every step.
Class: Metabolism > Xenobiotics biodegradation and metabolism

[Reactions]
* 1-Hydroxymethylnaphthalene => 1-Naphthaldehyde. 1-Hydroxymethylnaphthalene + NAD+ <=> 1-Naphthaldehyde + NADH + H+ (R06917, EC 1.1.1.1). Catalysed by S-(hydroxymethyl)glutathione dehydrogenase / alcohol dehydrogenase: AOR13_374.
* (2-Naphthyl)methanol => 2-Naphthaldehyde. (2-Naphthyl)methanol + NAD+ <=> 2-Naphthaldehyde + NADH + H+ (R06927, EC 1.1.1.1). Catalysed by S-(hydroxymethyl)glutathione dehydrogenase / alcohol dehydrogenase: AOR13_374.
